Reactions with no subsystem in an organism or community that the file does not name
Subsystem of NP_bin_8_pep (JianfengLiu1/Biohydrogen_GEMs_iMeta), a genome-scale metabolic model of an organism or community that the file does not name. It holds 107 reactions and 5 genes.

1. Acetyl diaminopimelate deacetylase
   N6 Acetyl LL 2 6 diaminoheptanedioate + H2O + H+ => LL-2,6-Diaminoheptanedioate + Acetate  (cytosol)

2. Arginine deiminase
   L-Arginine + H2O => L-Citrulline + H+ + Ammonia  (cytosol)

3. Cysteine lyase (nadph)
   L-Cysteine + H+ + NADPH => L-Alanine + Hydrogen sulfide + NADP+  (cytosol)
   Genes: NP_bin_8_GM000121

4. Biomass reaction
   0.000223 10-Formyltetrahydrofolate + 0.513689 L-Alanine + 0.000223 S-Adenosyl-L-methionine + 0.295792 L-Arginine + 0.241055 L-Asparagine + 0.241055 L-Aspartate + 54.1248 ATP + 0.005205 Calcium + 0.005205 Chloride + 0.000576 CoA + 0.0001 Co2+ + 0.133508 CTP + 0.000709 Copper + 0.09158 L-Cysteine + 0.026166 DATP + 0.027017 DCTP + 0.027017 DGTP + 0.026166 DTTP + 0.000223 FAD + 0.006715 Fe2+ + 0.007808 Iron (Fe3+) + 0.26316 L-Glutamine + 0.26316 L-Glutamate + 0.612638 Glycine + 0.215096 GTP + 48.6015 H2O + 0.094738 L-Histidine + 0.290529 L-Isoleucine + 0.195193 Potassium + 0.450531 L-Leucine + 0.343161 L-Lysine + 0.153686 L-Methionine + 0.008675 Magnesium + 0.000223 5,10-Methylenetetrahydrofolate + 0.000691 Manganese + 0.0001 Menaquinol 8 + 0.001831 NAD+ + 0.000447 NADP+ + 0.185265 L-Phenylalanine + 0.221055 L-Proline + 0.000223 Pyridoxal 5'-phosphate + 0.000223 Riboflavin C17H20N4O6 + 0.215792 L-Serine + 0.004338 Sulfate + 0.000223 5,6,7,8-Tetrahydrofolate + 0.000223 Thiamine diphosphate + 0.253687 L-Threonine + 0.056843 L-Tryptophan + 0.137896 L-Tyrosine + 0.1 Undecaprenyl-diphospho-N-acetylmuramoyl-(N-acetylglucosamine)-L-ala-D-glu-meso-2,6-diaminopimeloyl-D-ala-D-ala + 0.144104 UTP + 0.423162 L-Valine + 0.000341 Zinc => 53.95 ADP + 53.95 H+ + 53.9457 Phosphate + 0.773903 Diphosphate  (cytosol)

5. Glutamine synthetase
   ATP + L-Glutamate + Ammonia => ADP + L-Glutamine + Phosphate  (cytosol)

6. 2C-methyl-D-erythritol 2,4 cyclodiphosphate dehydratase (FRDX)
   2-C-methyl-D-erythritol 2,4-cyclodiphosphate + 2 Reduced ferredoxin + H+ => 2 Oxidized ferredoxin + 1-hydroxy-2-methyl-2-(E)-butenyl 4-diphosphate + H2O  (cytosol)

7. NADH oxidase, EC 1.6.3.1, 1.6.3.3
   H+ + NADH + O2 => Hydrogen peroxide + NAD+  (cytosol)
   Genes: NP_bin_8_GM000324

8. Pyrodoxine-5-phosphate synthase a
   NAD+ + O-Phospho-4-hydroxy-L-threonine => 2-Amino-3-oxo-4-phosphonooxybutyrate + H+ + NADH  (cytosol)
   Genes: NP_bin_8_GM001012

9. Pyrodoxine-5-phosphate synthase b
   2-Amino-3-oxo-4-phosphonooxybutyrate + H+ => 3-Amino-2-oxopropyl phosphate + CO2  (cytosol)

10. Pyrodoxine-5-phosphate synthase c
   3-Amino-2-oxopropyl phosphate + 1-deoxy-D-xylulose 5-phosphate <=> 2 H2O + H+ + Pyridoxine 5'-phosphate + Phosphate  (cytosol)
   Genes: NP_bin_8_GM000129

11. EX_2ameph_e
   2-Aminoethylphosphonate <=>  (extracellular space)

12. 3'-AMP exchange
   3 AMP <=>  (extracellular space)

13. 3'-UMP exchange
   3 UMP <=>  (extracellular space)

14. 5 Methylcytosine exchange
   5-Methylcytosine <=>  (extracellular space)

15. L-alanine-D-glutamate-meso-2,6-diaminoheptanedioate-D-alanine exchange
   L-alanine-D-glutamate-meso-2,6-diaminoheptanedioate-D-alanine <=>  (extracellular space)

16. L-alanine-D-glutamate exchange
   L-alanine-D-glutamate <=>  (extracellular space)

17. EX_abg4_e
   4-aminobenzoate-glutamate <=>  (extracellular space)

18. Acetoacetate exchange
   Acetoacetate <=>  (extracellular space)

19. Acetaldehyde exchange
   Acetaldehyde <=>  (extracellular space)

20. Exchange of N-Acetyl-L-Glutamate
   N-Acetyl-L-glutamate <=>  (extracellular space)

21. N-Acetylneuraminate exchange
   N-Acetylneuraminate <=>  (extracellular space)

22. EX actn R LPAREN e RPAREN
   R Acetoin <=>  (extracellular space)

23. L-Alanine exchange
   L-Alanine <=>  (extracellular space)

24. D-Alanyl-D-alanine exchange
   D-Alanyl-D-alanine <=>  (extracellular space)

25. N-Acetyl-D-glucosamine(anhydrous)N-Acetylmuramic acid exchange
   N-Acetyl-D-glucosamine(anhydrous)N-Acetylmuramic acid <=>  (extracellular space)

26. L-Arginine exchange
   L-Arginine <=>  (extracellular space)

27. L-Asparagine exchange
   L-Asparagine <=>  (extracellular space)

28. Butyrate (n-C4:0) exchange
   Butyrate (n-C4:0) <=>  (extracellular space)

29. Benzoate exchange
   Benzoate <=>  (extracellular space)

30. Calcium exchange, EC 3.6.3.8
   Calcium <=>  (extracellular space)

31. Cys-Gly exchange
   Cys Gly <=>  (extracellular space)

32. EX ch4s LPAREN e RPAREN
   Methanethiol <=>  (extracellular space)

33. Citrate exchange
   Citrate <=>  (extracellular space)

34. Chloride exchange
   Chloride <=>  (extracellular space)

35. Carboxymycobactin T  R8 carbon  final carbon is carboxyl group  exchange
   Carboxymycobactin T (R=8 carbon, final carbon is carboxyl group) <=>  (extracellular space)

36. CO2 exchange
   CO2 <=>  (extracellular space)

37. EX co LPAREN e RPAREN
   Carbon monoxide <=>  (extracellular space)

38. EX coa LPAREN e RPAREN
   CoA <=>  (extracellular space)

39. Co2+ exchange
   Co2+ <=>  (extracellular space)

40. Cu2+ exchange
   Copper <=>  (extracellular space)

41. Dihydroxyacetone exchange
   Dihydroxyacetone <=>  (extracellular space)

42. Iron III  chelated carboxymycobactin T  R8 carbon  final carbon is carboxyl group  exchange
   Iron(III) chelated carboxymycobactin T (R=8 carbon, final carbon is carboxyl group) <=>  (extracellular space)

43. Fe2+ exchange
   Fe2+ <=>  (extracellular space)

44. Fe3+ exchange
   Iron (Fe3+) <=>  (extracellular space)

45. Fe(III)dicitrate exchange
   Fe(III)dicitrate <=>  (extracellular space)

46. Ferrypyoverdine  P putida KT2440 specific  exchange
   Ferrypyoverdine P putida KT2440 specific <=>  (extracellular space)

47. EX fol LPAREN e RPAREN
   Folate <=>  (extracellular space)

48. Exchange of N-Formimidoyl-L-Glutamate
   N-Formimidoyl-L-glutamate <=>  (extracellular space)

49. Beta D-Galactose exchange
   Beta D-Galactose <=>  (extracellular space)

50. D-Galactose exchange
   D-Galactose <=>  (extracellular space)

51. D-Glucose exchange
   D-Glucose <=>  (extracellular space)

52. L-Glutamine exchange
   L-Glutamine <=>  (extracellular space)

53. Glycine exchange
   Glycine <=>  (extracellular space)

54. Glycolate exchange
   Glycolate <=>  (extracellular space)

55. Guanine exchange
   Guanine <=>  (extracellular space)

56. Hydrogen peroxide exchange
   Hydrogen peroxide <=>  (extracellular space)

57. H2O exchange
   H2O <=>  (extracellular space)

58. Hydrogen sulfide exchange
   Hydrogen sulfide <=>  (extracellular space)

59. H+ exchange
   H+ <=>  (extracellular space)

60. L-Histidine exchange
   L-Histidine <=>  (extracellular space)

61. Hexanoate (n-C6:0) exchange
   Hexanoate (n-C6:0) <=>  (extracellular space)

62. L-Isoleucine exchange
   L-Isoleucine <=>  (extracellular space)

63. EX_istfrnA_e
   Iron bound extracellular staphyloferrin A <=>  (extracellular space)

64. EX_istfrnB_e
   Iron bound extracellular staphyloferrin B <=>  (extracellular space)

65. K+ exchange
   Potassium <=>  (extracellular space)

66. L-Lactate exchange
   L-Lactate <=>  (extracellular space)

67. Lactose exchange
   Lactose <=>  (extracellular space)

68. L-Leucine exchange
   L-Leucine <=>  (extracellular space)

69. Lipoate exchange
   Lipoate <=>  (extracellular space)

70. L-Lysine exchange
   L-Lysine <=>  (extracellular space)

71. Maltose exchange
   Maltose <=>  (extracellular space)

72. Maltotetraose exchange
   Maltotetraose <=>  (extracellular space)

73. Methanol exchange
   Methanol <=>  (extracellular space)

74. D-Methionine exchange
   D-Methionine <=>  (extracellular space)

75. L-Methionine exchange
   L-Methionine <=>  (extracellular space)

76. L Methionine S oxide exchange
   L Methionine S oxide <=>  (extracellular space)

77. Mg exchange
   Magnesium <=>  (extracellular space)

78. Mn2+ exchange
   Manganese <=>  (extracellular space)

79. Nicotinamide exchange
   Nicotinamide <=>  (extracellular space)

80. Ammonia exchange
   Ammonium <=>  (extracellular space)

81. NMN exchange
   NMN <=>  (extracellular space)

82. Nitrite exchange
   Nitrite <=>  (extracellular space)

83. O2 exchange
   O2 <=>  (extracellular space)

84. Octanoate (n-C8:0) exchange
   Octanoate (n-C8:0) <=>  (extracellular space)

85. L-Phenylalanine exchange
   L-Phenylalanine <=>  (extracellular space)

86. Phosphate exchange
   Phosphate <=>  (extracellular space)

87. Propanoyl phosphate exchange
   Propanoyl phosphate <=>  (extracellular space)

88. L-Prolinylglycine exchange
   L-Prolinylglycine <=>  (extracellular space)

89. Pyoverdine  P putida specific  exchange
   Pyoverdine P putida specific <=>  (extracellular space)

90. Riboflavin exchange
   Riboflavin C17H20N4O6 <=>  (extracellular space)

91. Sulfate exchange
   Sulfate <=>  (extracellular space)

92. Spermidine exchange
   Spermidine <=>  (extracellular space)

93. EX_stfrnA_e
   Staphyloferrin A <=>  (extracellular space)

94. EX_stfrnB_e
   Staphyloferrin B <=>  (extracellular space)

95. EX_tgt_e
   Tagatose <=>  (extracellular space)

96. Thiamin exchange
   Thiamin <=>  (extracellular space)

97. Thymine exchange
   Thymine <=>  (extracellular space)

98. L-Tryptophan exchange
   L-Tryptophan <=>  (extracellular space)

99. L-Tyrosine exchange
   L-Tyrosine <=>  (extracellular space)

100. Undecaprenyl diphosphate exchange
   Undecaprenyl diphosphate <=>  (extracellular space)

101. Undecaprenyl phosphate exchange
   Undecaprenyl phosphate <=>  (extracellular space)

102. Uracil exchange
   Uracil <=>  (extracellular space)

103. L-Valine exchange
   L-Valine <=>  (extracellular space)

104. Zinc exchange
   Zinc <=>  (extracellular space)

105. 2-aceto-2-hydroxybutanoate synthase
   2-(alpha-Hydroxyethyl)thiamine diphosphate + 2-Oxobutanoate => (S)-2-Aceto-2-hydroxybutanoate + H+ + Thiamine diphosphate  (cytosol)
   Genes: NP_bin_8_GM001096

106. Pyruvate acetaldehydetransferase (decarboxylating)
   2 H+ + Pyruvate + Thiamine diphosphate => 2-(alpha-Hydroxyethyl)thiamine diphosphate + CO2  (cytosol)
   Genes: NP_bin_8_GM001096

107. Acetolactate synthase
   2-(alpha-Hydroxyethyl)thiamine diphosphate + Pyruvate => (S)-2-Acetolactate + H+ + Thiamine diphosphate  (cytosol)
   Genes: NP_bin_8_GM001096